Vitamin B6 metabolism in Escherichia coli 8 0416
Subsystem of AGORA2 Escherichia coli 8 0416, a genome-scale metabolic model of Escherichia coli 8 0416, version 2.01. It holds 15 reactions and 24 genes.

reaction | equation | compartment | EC | gene rule | PMID
Erythrose 4-phosphate dehydrogenase | D-Erythrose 4-phosphate + H2O + NAD+ ⇌ 4-Phospho-D-erythronate + 2 H+ + NADH | cytosol | 1.2.1.72 | (BF06_RS17315 or BF06_RS15295) or (WP_000218480.1 or BF06_RS08695) | -
Erythronate 4-phosphate (4per) dehydrogenase | 4-Phospho-D-erythronate + NAD+ ⇌ H+ + NADH + 2-Oxo-3-hydroxy-4-phosphobutanoate | cytosol | 1.1.1.290 | 1005463.3.1602_4.peg or 1005463.3.3006_3.peg or 1005463.3.5267_4.peg | -
O-Phospho-4-hydroxy-L-threonine:2-oxoglutarate aminotransferase | L-glutamate + 2-Oxo-3-hydroxy-4-phosphobutanoate ⇌ 2-Oxoglutarate + O-Phospho-4-hydroxy-L-threonine | cytosol | 2.6.1.52 | 1005463.3.2743.peg | -
4-Hydroxy-L-threonine synthase | H2O + O-Phospho-4-hydroxy-L-threonine → 4-Hydroxy-L-threonine + phosphate | cytosol | 4.2.3.1 | BF06_RS01585 or WP_000781063.1 | -
NAD-dependent threonine 4-phosphate dehydrogenase | NAD+ + O-Phospho-4-hydroxy-L-threonine ⇌ 2-Amino-3-oxo-4-phosphonooxybutyrate + H+ + NADH | cytosol | 1.1.1.262 | 1005463.3.29_6.peg | -
4-hydroxythreonine-4-phosphate dehydrogenase | 2-Amino-3-oxo-4-phosphonooxybutyrate + H+ → 3-Amino-2-oxopropyl phosphate + CO2 | cytosol | 1.1.1.262 | WP_000241259.1 or BF06_RS24970 | -
pyridoxine 5-phosphate synthase | 3-Amino-2-oxopropyl phosphate + 1-deoxy-D-xylulose 5-phosphate → 2 H2O + H+ + Pyridoxine 5-phosphate + phosphate | cytosol | 2.6.99.2 | 1005463.3.3274.peg | -
Pyridoxine 5-Phosphate Oxidase | O2 + Pyridoxine 5-phosphate → Hydrogen peroxide + Pyridoxal 5-phosphate | cytosol | 1.4.3.5 | 1005463.3.2048.peg | -
Pyridoxal 5-Phosphate Phosphatase | H2O + Pyridoxal 5-phosphate → phosphate + Pyridoxal | cytosol | 3.1.3.74 | 1005463.3.815_16.peg | -
Pyridoxal Kinase | ATP + Pyridoxal → ADP + H+ + Pyridoxal 5-phosphate | cytosol | 2.7.1.35 | 1005463.3.2046_11.peg or 1005463.3.3125_11.peg | -
pyridoxine 5-phosphate oxidase (anaerboic | NAD+ + Pyridoxine 5-phosphate → H+ + NADH + Pyridoxal 5-phosphate | cytosol | 1.4.3.5 | - | -
4-(phosphonooxy)threonine:NAD oxidoreductase | NAD+ + O-Phospho-4-hydroxy-L-threonine ⇌ 3-Amino-2-oxopropyl phosphate + CO2 + NADH | cytosol | - | WP_000241259.1 or BF06_RS24970 | -
Pyridoxamine Kinase | ATP + Pyridoxamine → ADP + H+ + Pyridoxamine 5-phosphate | cytosol | 2.7.1.35 | (BF06_RS11080 or WP_001302086.1 or BF06_RS16010) or (WP_000241671.1 or BF06_RS01590) | -
Pyridoxamine 5-Phosphate Oxidase | H2O + O2 + Pyridoxamine 5-phosphate → Hydrogen peroxide + Ammonium + Pyridoxal 5-phosphate | cytosol | 1.4.3.5 | BF06_RS16000 | -
Pyridoxine Kinase | ATP + Pyridoxine → ADP + H+ + Pyridoxine 5-phosphate | cytosol | 2.7.1.35 | (BF06_RS11080 or BF06_RS16010 or WP_001302086.1) or (WP_000241671.1 or BF06_RS01590) | -